Benzoxazinoid biosynthesis in Xylanimonas cellulosilytica (strain DSM 15894 / CECT 5975 / LMG 20990 / XIL07)
Subsystem of Path2Models BMID000000140395, a genome-scale metabolic model of Xylanimonas cellulosilytica (strain DSM 15894 / CECT 5975 / LMG 20990 / XIL07). It holds 1 reaction and 3 genes.
The model assigns no subsystems; reactions are grouped by the KEGG pathway of their KEGG reaction, so a group may be only a fragment of its pathway. Arrows are two-way because the pipeline did not curate directions.

1. (1S,2R)-1-C-(indol-3-yl)glycerol 3-phosphate D-glyceraldehyde-3-phosphate-lyase, EC 4.1.2.8, 4.2.1.20
   indole + D-glyceraldehyde 3-phosphate <-> (1S,2R)-1-C-(indol-3-yl)glycerol 3-phosphate(2-)  (intracellular)
   Genes: Xcel_1501 or MetaCyc_GHA2_1530_MONOMER or MetaCyc_GHA2_1531_MONOMER